Pyrimidine catabolism in Enterococcus faecalis B2202
Subsystem of AGORA2 Enterococcus faecalis B2202, a genome-scale metabolic model of Enterococcus faecalis B2202, version 2.01. It holds 16 reactions and 12 genes.

1. Cytosine Deaminase, EC 3.5.4.1
   cytosine + H2O + H+ -> Ammonium + uracil  (cytosol)
   Genes: SOA_RS06610 or SOA_RS06665 or SOA_RS10015 or SOA_RS10020

2. Pyrimidine-Nucleoside Phosphorylase (Uracil), EC 2.4.2.2, 2.4.2.3
   phosphate + Uridine <-> alpha-D-Ribose 1-phosphate + uracil  (cytosol)
   Genes: SOA_RS04870

3. pyrimidine nucleoside phosphorylase cytosine, EC 2.4.2.2
   cytosine + alpha-D-Ribose 1-phosphate <-> Cytidine + phosphate  (cytosol)
   Genes: SOA_RS04870

4. Cytidine Deaminase, EC 3.5.4.5
   Cytidine + H2O + H+ -> Ammonium + Uridine  (cytosol)
   Genes: SOA_RS04880

5. DCMP Deaminase, EC 3.5.4.12
   dCMP + H2O + H+ <-> dUMP + Ammonium  (cytosol)
   Genes: SOA_RS16410

6. 5-Nucleotidase (dUMP), EC 3.1.3.5, 3.1.3.89
   dUMP + H2O -> Deoxyuridine + phosphate  (cytosol)
   Genes: SOA_RS04535

7. NAD dependent dihydoorotic acid dehydrogenase
   (S)-dihydroorotate + NAD+ -> H+ + NADH + Orotate  (cytosol)
   Genes: 1157384.3.1646_11.peg or 1157384.3.1647_10.peg

8. Dihydropyrimidinase (5, 6-Dihydrouracil), EC 3.5.2.2
   5,6-dihydrouracil + H2O -> N-carbamoyl-beta-alaninate + H+  (cytosol)
   Genes: SOA_RS16860

9. Dihydropyrimidinase (Dihydrothymine), EC 3.5.2.2
   5,6-dihydrothymine + H2O -> 3-Ureidoisobutyrate + H+  (cytosol)
   Genes: SOA_RS16860

10. DUTP Diphosphatase, EC 3.6.1.-, 3.6.1.23, 3.6.1.9
   dUTP + H2O -> dUMP + H+ + Diphosphate  (cytosol)
   Genes: SOA_RS04430

11. 5-Methylcytosine aminohydrolase, EC 3.5.4.1
   5-Methylcytosine + H2O + H+ -> Ammonium + Thymine  (cytosol)
   Genes: SOA_RS10015 or SOA_RS10020 or SOA_RS06610 or SOA_RS06665

12. 5-Nucleotidase (UMP), EC 3.1.3.5
   H2O + UMP -> phosphate + Uridine  (cytosol)
   Genes: SOA_RS04535

13. 5-Nucleotidase (dCMP), EC 3.1.3.5, 3.1.3.89
   dCMP + H2O -> Deoxycytidine + phosphate  (cytosol)
   Genes: SOA_RS04535

14. Deoxycytidine Deaminase, EC 3.5.4.5
   Deoxycytidine + H2O + H+ -> Deoxyuridine + Ammonium  (cytosol)
   Genes: SOA_RS04880

15. 5-Nucleotidase (CMP), EC 3.1.3.5, 3.1.3.91
   CMP + H2O -> Cytidine + phosphate  (cytosol)
   Genes: SOA_RS04535

16. 5-Nucleotidase (dTMP), EC 3.1.3.35, 3.1.3.5, 3.1.3.89
   dTMP + H2O -> phosphate + Thymidine  (cytosol)
   Genes: SOA_RS04535